Pathway: Glycerophospholipid metabolism - Staphylococcus aureus subsp. aureus MSSA476 (MSSA)
KEGG pathway sas00564
Organism: Staphylococcus aureus subsp. aureus MSSA476 (MSSA) (Prokaryotes > Bacteria > Bacilli > Staphylococcus)
The steps and any description are KEGG's general ones. This genome's genes are matched to them by orthology.
Class: Metabolism > Lipid metabolism

Reactions:
  Phosphatidate => CDP-diacylglycerol. CTP + Phosphatidate <=> Diphosphate + CDP-diacylglycerol (R01799, EC 2.7.7.41). Catalysed by phosphatidate cytidylyltransferase: SAS1195.
  1,2-Diacyl-sn-glycerol => Phosphatidate. ATP + 1,2-Diacyl-sn-glycerol <=> ADP + Phosphatidate (R02240, EC 2.7.1.107). Catalysed by diacylglycerol kinase (ATP): SAS1820.
  sn-Glycero-3-phosphocholine => sn-Glycerol 3-phosphate + Choline. sn-Glycero-3-phosphocholine + H2O <=> Choline + sn-Glycerol 3-phosphate (R01030, EC 3.1.4.46). Catalysed by glycerophosphoryl diester phosphodiesterase: SAS0204, SAS0829, SAS1055, SAS1647.
  sn-Glycerol 3-phosphate <=> Glycerone phosphate. sn-Glycerol 3-phosphate + NAD+ <=> Glycerone phosphate + NADH + H+ (R00842, EC 1.1.1.94). Catalysed by glycerol-3-phosphate dehydrogenase (NAD(P)+): SAS1415.
  1-Acyl-sn-glycerol 3-phosphate => Phosphatidate. Phosphatidate + CoA <=> 1-Acyl-sn-glycerol 3-phosphate + Acyl-CoA (R02241, EC 2.3.1.51). Catalysed by 1-acyl-sn-glycerol-3-phosphate acyltransferase: SAS1653.
  sn-Glycerol 1-phosphate => Heptaprenylglyceryl phosphate. sn-Glycerol 1-phosphate + all-trans-Heptaprenyl diphosphate <=> Heptaprenylglyceryl phosphate + Diphosphate (R12699, EC 2.5.1.-). Catalysed by heptaprenylglyceryl phosphate synthase: SAS1829.
  Heptaprenylglycerol => Diacetylheptaprenylglycerol. Heptaprenylglycerol + 2 Acetyl-CoA <=> Diacetylheptaprenylglycerol + 2 CoA (R12701, EC 2.3.1.-). Catalysed by heptaprenylglycerol acetyltransferase: SAS0727.
  sn-Glycerol 3-phosphate <=> Glycerone phosphate. sn-Glycerol 3-phosphate + NADP+ <=> Glycerone phosphate + NADPH + H+ (R00844, EC 1.1.1.94). Catalysed by glycerol-3-phosphate dehydrogenase (NAD(P)+): SAS1415.
  sn-Glycerol 3-phosphate <=> Glycerone phosphate. sn-Glycerol 3-phosphate + FAD <=> Glycerone phosphate + FADH2 (R00848, EC 1.1.5.3). Catalysed by glycerol-3-phosphate dehydrogenase: SAS1234.
  sn-Glycerol 3-phosphate => CDP-glycerol. CTP + sn-Glycerol 3-phosphate <=> Diphosphate + CDP-glycerol (R00856, EC 2.7.7.39). Catalysed by glycerol-3-phosphate cytidylyltransferase: SAS0607.
  sn-Glycerol 3-phosphate => 1-Acyl-sn-glycerol 3-phosphate. Acyl phosphate + sn-Glycerol 3-phosphate <=> 1-Acyl-sn-glycerol 3-phosphate + Orthophosphate (R12241, EC 2.3.1.275). Catalysed by acyl phosphate:glycerol-3-phosphate acyltransferase: SAS1293.
  sn-Glycero-3-phosphoethanolamine => Ethanolamine + sn-Glycerol 3-phosphate. sn-Glycero-3-phosphoethanolamine + H2O <=> Ethanolamine + sn-Glycerol 3-phosphate (R01470, EC 3.1.4.46). Catalysed by glycerophosphoryl diester phosphodiesterase: SAS0204, SAS0829, SAS1055, SAS1647.
  CDP-diacylglycerol => Phosphatidylglycerophosphate. CDP-diacylglycerol + sn-Glycerol 3-phosphate <=> CMP + Phosphatidylglycerophosphate (R01801, EC 2.7.8.5). Catalysed by CDP-diacylglycerol---glycerol-3-phosphate 3-phosphatidyltransferase: SAS1217.
  Phosphatidylglycerophosphate => Phosphatidylglycerol. Phosphatidylglycerophosphate + H2O <=> Phosphatidylglycerol + Orthophosphate (R02029, EC 3.1.3.27). Catalysed by phosphatidylglycerophosphatase: SAS1535.
  Phosphatidylglycerol => Cardiolipin. 2 Phosphatidylglycerol <=> Cardiolipin + Glycerol (R07390, EC 2.7.8.-). Catalysed by cardiolipin synthase A/B: SAS1258, SAS1992.

Other genes on the map:
  SAS1689: conserved hypothetical protein [K01048; EC 3.1.1.5]
